PWY1ZNC-1 in an organism or community that the file does not name
Subsystem of agita_genomic (mishakula-group/Dechloromonas_agitata_GSM), a genome-scale metabolic model of an organism or community that the file does not name. It holds 3 reactions and 3 genes.

1. ATP:sulfate adenylyltransferase (SADT), EC 2.7.7.4
   ATP-c0 + Sulfate-c0 ⇌ PPi-c0 + APS-c0  (cytosol)
   Genes: NZ_KI912532_1_2182752_2181505 and NZ_KI912532_1_2183699_2182773

2. ATP:selenate adenylyltransferase (rxn03373_c0), EC 2.7.7.4
   ATP-c0 + Selenate-c0 → PPi-c0 + H+-c0 + Adenylylselenate  (cytosol)
   Genes: NZ_KI912532_1_2182752_2181505 and NZ_KI912532_1_2183699_2182773

3. sulphite reductase (rxn05902_c0), EC 1.8.7.1
   6 H+-c0 + Sulfite-c0 + 6 Reducedferredoxin-c0 → 3 H2O-c0 + H2S-c0 + 6 Oxidizedferredoxin-c0  (cytosol)
   Genes: NZ_KI912532_1_2194967_2193306

Genes: NZ_KI912532_1_2182752_2181505, NZ_KI912532_1_2183699_2182773, NZ_KI912532_1_2194967_2193306